De Novo Triacylglycerol Biosynthesis TG(18:1(11Z)/20:3(5Z,8Z,11Z)/20:5(5Z,8Z,11Z,14Z,17Z)) (SMP0090294, PW091314)

Organism: Rattus norvegicus
Category: Metabolic

Description:
A triglyceride (TG, triacylglycerol, TAG, or triacylglyceride) is an ester derived from glycerol and three fatty acids. Triglycerides are the main constituents of body fat in humans and other animals, as well as vegetable fat. They are also present in the blood to enable the bidirectional transference of adipose fat and blood glucose from the liver, and are a major component of human skin oils (Wikipedia). De novo biosynthesis of triglycerides is also known as the phosphatidic acid pathway, and it is mainly associated with the liver and adipose tissue. All membrane-localized enzymes are coloured dark green in the image. First, dihydroxyacetone phosphate (or glycerone phosphate) from glycolysis is used by the cytosolic enzyme glycerol-3-phosphate dehydrogenase [NAD(+)] to synthesize sn-glycerol 3-phosphate. Second, the mitochondrial outer membrane enzyme glycerol-3-phosphate acyltransferase esterifies an acyl-group to the sn-1 position of sn-glycerol 3-phosphate to form 1-acyl-sn-glycerol 3-phosphate (lysophosphatidic acid or LPA). The next three steps are localized to the endoplasmic reticulum membrane. The enzyme 1-acyl-sn-glycerol-3-phosphate acyltransferase converts LPA into phosphatidic acid (1,2-diacyl-sn-glycerol 3-phosphate) by esterifying an acyl-group to the sn-2 position of the glycerol backbone. Next, magnesium-dependent phosphatidate phosphatase catalyzes the conversion of phosphatidic acid into diacylglycerol. Last, the enzyme diacylglycerol O-acyltransferase synthesizes triacylglycerol from diacylglycerol and a fatty acyl-CoA.

Proteins:
Glycerol-3-phosphate dehydrogenase [NAD(+)] (Gpd1l, D3ZAP9); Glycerol-3-phosphate acyltransferase 2, mitochondrial (Gpat2, D3ZI76); 1-acylglycerol-3-phosphate O-acyltransferase 1; Lipin 2; Diacylglycerol O-acyltransferase 1 (Dgat1, Q9ERM3)

Metabolites:
Coenzyme A; DG(18:1(11Z)/20:3(5Z,8Z,11Z)/0:0); Dihydroxyacetone phosphate; Eicosapentaenoyl-CoA; Glycerol 3-phosphate; Hydrogen Ion; LPA(18:1(11Z)/0:0); Meadoyl-CoA; NAD; NADH; PA(18:1(11Z)/20:3(5Z,8Z,11Z)); Phosphate; TG(18:1(11Z)/20:3(5Z,8Z,11Z)/20:5(5Z,8Z,11Z,14Z,17Z)); Water; cis-Vaccenoyl-CoA

Steps:
1. NADH + Dihydroxyacetone phosphate + Hydrogen Ion => NAD + Glycerol 3-phosphate; catalyst: Glycerol-3-phosphate dehydrogenase [NAD(+)], cytoplasmic (Gpd1l)
2. Glycerol 3-phosphate + cis-Vaccenoyl-CoA => Coenzyme A + LPA(18:1(11Z)/0:0); catalyst: Glycerol-3-phosphate acyltransferase 2, mitochondrial (Gpat2)
3. Transport: LPA(18:1(11Z)/0:0) [Mitochondrial Outer Membrane] => LPA(18:1(11Z)/0:0) [Endoplasmic Reticulum Membrane]
4. Meadoyl-CoA + LPA(18:1(11Z)/0:0) => Coenzyme A + PA(18:1(11Z)/20:3(5Z,8Z,11Z)); catalyst: 1-acylglycerol-3-phosphate O-acyltransferase 1
5. Water + PA(18:1(11Z)/20:3(5Z,8Z,11Z)) => DG(18:1(11Z)/20:3(5Z,8Z,11Z)/0:0) + Phosphate; catalyst: Lipin 2
6. Eicosapentaenoyl-CoA + DG(18:1(11Z)/20:3(5Z,8Z,11Z)/0:0) => Coenzyme A + TG(18:1(11Z)/20:3(5Z,8Z,11Z)/20:5(5Z,8Z,11Z,14Z,17Z)); catalyst: Diacylglycerol O-acyltransferase (Dgat1)

Linked pathways:
Glycolysis via Dihydroxyacetone phosphate